A KEGG organism pathway
Organism: Buchnera aphidicola Sg (Schizaphis graminum) (Prokaryotes > Bacteria > Enterobacteria > Buchnera)
Derived from the reference map by orthology, which does not show that the pathway is active here.

Reactions:
- L-Tyrosine => L-Tyrosyl-tRNA(Tyr). ATP + L-Tyrosine + tRNA(Tyr) <=> AMP + Diphosphate + L-Tyrosyl-tRNA(Tyr) (R02918, EC 6.1.1.1). Catalysed by tyrosyl-tRNA synthetase: tyrS (BUsg_113).
- L-Alanine => L-Alanyl-tRNA. ATP + L-Alanine + tRNA(Ala) <=> AMP + Diphosphate + L-Alanyl-tRNA (R03038, EC 6.1.1.7). Catalysed by alanyl-tRNA synthetase: alaS (BUsg_390).
- L-Arginine => L-Arginyl-tRNA(Arg). ATP + L-Arginine + tRNA(Arg) <=> AMP + Diphosphate + L-Arginyl-tRNA(Arg) (R03646, EC 6.1.1.19). Catalysed by arginyl-tRNA synthetase: argS (BUsg_237).
- L-Asparagine => L-Asparaginyl-tRNA(Asn). ATP + L-Asparagine + tRNA(Asn) <=> AMP + Diphosphate + L-Asparaginyl-tRNA(Asn) (R03648, EC 6.1.1.22). Catalysed by asparaginyl-tRNA synthetase: asnS (BUsg_348).
- L-Cysteine => L-Cysteinyl-tRNA(Cys). ATP + L-Cysteine + tRNA(Cys) <=> AMP + Diphosphate + L-Cysteinyl-tRNA(Cys) (R03650, EC 6.1.1.16). Catalysed by cysteinyl-tRNA synthetase: cysS (BUsg_471).
- L-Glutamine => Glutaminyl-tRNA. ATP + L-Glutamine + tRNA(Gln) <=> AMP + Diphosphate + Glutaminyl-tRNA (R03652, EC 6.1.1.18). Catalysed by glutaminyl-tRNA synthetase: glnS (BUsg_398).
- Glycine => Glycyl-tRNA(Gly). ATP + Glycine + tRNA(Gly) <=> AMP + Diphosphate + Glycyl-tRNA(Gly) (R03654, EC 6.1.1.14). Catalysed by glycyl-tRNA synthetase alpha chain: glyQ (BUsg_128); glycyl-tRNA synthetase beta chain: glyS (BUsg_127).
- L-Histidine => L-Histidyl-tRNA(His). ATP + L-Histidine + tRNA(His) <=> AMP + Diphosphate + L-Histidyl-tRNA(His) (R03655, EC 6.1.1.21). Catalysed by histidyl-tRNA synthetase: hisS (BUsg_277).
- L-Isoleucine => L-Isoleucyl-tRNA(Ile). ATP + L-Isoleucine + tRNA(Ile) <=> AMP + Diphosphate + L-Isoleucyl-tRNA(Ile) (R03656, EC 6.1.1.5). Catalysed by isoleucyl-tRNA synthetase: ileS (BUsg_142).
- L-Leucine => L-Leucyl-tRNA. ATP + L-Leucine + tRNA(Leu) <=> AMP + Diphosphate + L-Leucyl-tRNA (R03657, EC 6.1.1.4). Catalysed by leucyl-tRNA synthetase: leuS (BUsg_429).
- L-Lysine => L-Lysyl-tRNA. ATP + L-Lysine + tRNA(Lys) <=> AMP + Diphosphate + L-Lysyl-tRNA (R03658, EC 6.1.1.6). Catalysed by lysyl-tRNA synthetase, class II: lysS (BUsg_422).
- L-Methionine => L-Methionyl-tRNA. ATP + L-Methionine + tRNA(Met) <=> AMP + Diphosphate + L-Methionyl-tRNA (R03659, EC 6.1.1.10). Catalysed by methionyl-tRNA synthetase: metG (BUsg_102).
- L-Methionyl-tRNA + 10-Formyltetrahydrofolate <=> Tetrahydrofolate + N-Formylmethionyl-tRNA (R03940, EC 2.1.2.9). Catalysed by methionyl-tRNA formyltransferase: fmt (BUsg_478).
- L-Phenylalanine => L-Phenylalanyl-tRNA(Phe). ATP + L-Phenylalanine + tRNA(Phe) <=> AMP + Diphosphate + L-Phenylalanyl-tRNA(Phe) (R03660, EC 6.1.1.20). Catalysed by phenylalanyl-tRNA synthetase alpha chain: pheS (BUsg_121); phenylalanyl-tRNA synthetase beta chain: pheT (BUsg_122).
- L-Proline => L-Prolyl-tRNA(Pro). ATP + L-Proline + tRNA(Pro) <=> AMP + Diphosphate + L-Prolyl-tRNA(Pro) (R03661, EC 6.1.1.15). Catalysed by prolyl-tRNA synthetase: proS (BUsg_234).
- L-Serine => L-Seryl-tRNA(Ser). ATP + L-Serine + tRNA(Ser) <=> AMP + Diphosphate + L-Seryl-tRNA(Ser) (R03662, EC 6.1.1.11). Catalysed by seryl-tRNA synthetase: serS (BUsg_303).
- L-Threonine => L-Threonyl-tRNA(Thr). ATP + L-Threonine + tRNA(Thr) <=> AMP + Diphosphate + L-Threonyl-tRNA(Thr) (R03663, EC 6.1.1.3). Catalysed by threonyl-tRNA synthetase: thrS (BUsg_117).
- L-Tryptophan => L-Tryptophanyl-tRNA(Trp). ATP + L-Tryptophan + tRNA(Trp) <=> AMP + Diphosphate + L-Tryptophanyl-tRNA(Trp) (R03664, EC 6.1.1.2). Catalysed by tryptophanyl-tRNA synthetase: trpS (BUsg_517).
- L-Valine => L-Valyl-tRNA(Val). ATP + L-Valine + tRNA(Val) <=> AMP + Diphosphate + L-Valyl-tRNA(Val) (R03665, EC 6.1.1.9). Catalysed by valyl-tRNA synthetase: valS (BUsg_354).
- L-Aspartate => L-Aspartyl-tRNA(Asp). tRNA(Asp) + L-Aspartate + ATP <=> L-Aspartyl-tRNA(Asp) + Diphosphate + AMP (R05577, EC 6.1.1.12). Catalysed by aspartyl-tRNA synthetase: aspS (BUsg_306).
- L-Glutamate => L-Glutamyl-tRNA(Glu). tRNA(Glu) + L-Glutamate + ATP <=> L-Glutamyl-tRNA(Glu) + Diphosphate + AMP (R05578, EC 6.1.1.17). Catalysed by glutamyl-tRNA synthetase: gltX (BUsg_065).
- L-Serine => L-Seryl-tRNA(Sec). ATP + L-Serine + tRNA(Sec) <=> AMP + Diphosphate + L-Seryl-tRNA(Sec) (R08218, EC 6.1.1.11). Catalysed by seryl-tRNA synthetase: serS.

Other genes on the map:
- BUsg_591: tRNA-Ala [K14218]
- BUsg_595: tRNA-Ala [K14218]
- BUsg_602: tRNA-Arg [K14219]
- BUsg_607: tRNA-Arg [K14219]
- BUsg_615: tRNA-Arg [K14219]
- BUsg_610: tRNA-Asn [K14220]
- BUsg_596: tRNA-Asp [K14221]
- BUsg_598: pseudogene [K14222]
- BUsg_603: tRNA-Gln [K14223]
- BUsg_608: tRNA-Glu [K14224]
- BUsg_586: tRNA-Gly [K14225]
- BUsg_612: tRNA-Gly [K14225]
- BUsg_614: tRNA-His [K14226]
- BUsg_594: tRNA-Ile [K14227]
- BUsg_597: tRNA-Leu [K14228]
- BUsg_600: pseudogene [K14228]
- BUsg_604: tRNA-Leu [K14228]
- BUsg_589: tRNA-Lys [K14229]
- BUsg_605: tRNA-Met [K14230]
- BUsg_606: tRNA-Met [K14230]
- BUsg_611: tRNA-Met [K14230]
- BUsg_584: tRNA-Phe [K14231]
- BUsg_613: tRNA-Pro [K14232]
- BUsg_599: tRNA-Ser [K14233]
- BUsg_601: tRNA-Ser [K14233]
- BUsg_609: tRNA-Ser [K14233]
- BUsg_585: tRNA-Thr [K14234]
- BUsg_588: tRNA-Thr [K14234]
- BUsg_616: tRNA-Trp [K14235]
- BUsg_587: tRNA-Tyr [K14236]
- BUsg_590: tRNA-Val [K14237]
- BUsg_592: tRNA-Val [K14237]

The pathway described above: Aminoacyl-tRNA biosynthesis - Buchnera aphidicola Sg (Schizaphis graminum)
KEGG pathway bas00970
Class: Genetic Information Processing > Translation
